# Cardiolipin Biosynthesis CL(i-13:0/i-13:0/18:0/i-21:0) (SMP0382550)

Organism: Homo sapiens
Category: Metabolite Pathway / Metabolic

## Summary
Cardiolipin (CL) is an important component of the inner mitochondrial membrane where it constitutes about 20% of the total lipid composition. It is essential for the optimal function of numerous enzymes that are involved in mitochondrial energy metabolism (Wikipedia). Cardiolipin biosynthesis occurs mainly in the mitochondria, but there also exists an alternative synthesis route for CDP-diacylglycerol that takes place in the endoplasmic reticulum. This second route may supplement this pathway. All membrane-localized enzymes are coloured dark green in the image. First, dihydroxyacetone phosphate (or glycerone phosphate) from glycolysis is used by the cytosolic enzyme glycerol-3-phosphate dehydrogenase [NAD(+)] to synthesize sn-glycerol 3-phosphate. Second, the mitochondrial outer membrane enzyme glycerol-3-phosphate acyltransferase esterifies an acyl-group to the sn-1 position of sn-glycerol 3-phosphate to form 1-acyl-sn-glycerol 3-phosphate (lysophosphatidic acid or LPA). Third, the enzyme 1-acyl-sn-glycerol-3-phosphate acyltransferase converts LPA into phosphatidic acid (PA or 1,2-diacyl-sn-glycerol 3-phosphate) by esterifying an acyl-group to the sn-2 position of the glycerol backbone. PA is then transferred to the inner mitochondrial membrane to continue cardiolipin synthesis. Fourth, magnesium-dependent phosphatidate cytidylyltransferase catalyzes the conversion of PA into CDP-diacylglycerol. Fifth, CDP-diacylglycerol--glycerol-3-phosphate 3-phosphatidyltransferase synthesizes phosphatidylglycerophosphate (PGP). Sixth, phosphatidylglycerophosphatase and protein-tyrosine phosphatase dephosphorylates PGP to form phosphatidylglycerol (PG). Last, cardiolipin synthase catalyzes the synthesis of cardiolipin by transferring a phosphatidyl group from a second CDP-diacylglycerol to PG. It requires a divalent metal cation cofactor.

## Reactions among these elements
1. Dihydroxyacetone phosphate + NADH => Glycerol 3-phosphate + NAD; catalysed by Glycerol-3-phosphate dehydrogenase [NAD(+)], cytoplasmic (GPD1)
2. Isotridecanoyl-CoA + Glycerol 3-phosphate => Coenzyme A + LysoPA(i-13:0/0:0); catalysed by Glycerol-3-phosphate acyltransferase (GPAM)
3. LysoPA(i-13:0/0:0) + Isotridecanoyl-CoA => PA(i-13:0/i-13:0) + Coenzyme A; catalysed by 1-Acyl-sn-glycerol-3-phosphate acyltransferase epsilon (AGPAT5)
4. Cytidine triphosphate + PA(i-13:0/i-13:0) => Pyrophosphate + CDP-DG(i-13:0/i-13:0); catalysed by Phosphatidate cytidylyltransferase 2 (CDS2)
5. CDP-DG(i-13:0/i-13:0) + Glycerol 3-phosphate => PGP(i-13:0/i-13:0) + Cytidine monophosphate; catalysed by CDP-diacylglycerol--glycerol-3-phosphate 3-phosphatidyltransferase, mitochondrial (PGS1)

## Proteins
Glycerol-3-phosphate dehydrogenase [NAD(+)], cytoplasmic (GPD1, P21695); 1-Acyl-sn-glycerol-3-phosphate acyltransferase epsilon (AGPAT5, Q9NUQ2); Phosphatidate cytidylyltransferase 2 (CDS2, O95674); CDP-diacylglycerol--glycerol-3-phosphate 3-phosphatidyltransferase, mitochondrial (PGS1, Q32NB8); Phosphatidylglycerophosphatase and protein-tyrosine phosphatase 1 (PTPMT1, Q8WUK0); Cardiolipin synthase (CRLS1, Q9UJA2); Glycerol-3-phosphate acyltransferase

## Genes in the diagram
GPAM

## Metabolites
CDP-DG(i-13:0/i-13:0); Coenzyme A; Cytidine monophosphate; Cytidine triphosphate; Dihydroxyacetone phosphate; Glycerol 3-phosphate; Hydrogen Ion; Isotridecanoyl-CoA; LysoPA(i-13:0/0:0); NAD; NADH; PA(i-13:0/i-13:0); PG(16:0/16:0); PGP(i-13:0/i-13:0); Phosphate; Pyrophosphate; Water

## References
PMID 16678169, PMID 21173190, PMID 22409430, PMID 16460752, PMID 24549054, PMID 7772607, PMID 14702039, PMID 17974005